KBase model GCF_000941055.1: genome-scale metabolic model of Siansivirga zeaxanthinifaciens CC-SAMT-1

The model has 968 reactions, 943 metabolites and 617 genes. Metabolites by compartment: cytosol 879, extracellular space 64.
The model file names no subsystems; reactions are grouped by the subsystem or pathway that their identifiers have in BiGG, VMH, KEGG or MetaCyc, so a group may be only a fragment of its pathway.

Subsystems (reactions, genes):
- Reactions with no subsystem: 194, 176
- Exchange and demand reactions: 66, 0
- Transport: 50, 24
- Purine metabolism: 47, 34
- Pyrimidine metabolism: 43, 38
- Glycerophospholipid metabolism: 43, 9
- Fatty acid biosynthesis: 29, 12
- Porphyrin and chlorophyll metabolism: 22, 12
- Valine, leucine and isoleucine degradation: 20, 14
- Phenylalanine, tyrosine and tryptophan biosynthesis: 19, 16
- Arginine and proline metabolism: 18, 20
- Lipopolysaccharide biosynthesis: 18, 13
- Fatty acid elongation: 17, 4
- Glycine, serine and threonine metabolism: 17, 22
- Folate biosynthesis: 16, 14
- Glycolysis / Gluconeogenesis: 16, 20
- Ubiquinone and other terpenoid-quinone biosynthesis: 15, 14
- Histidine metabolism: 15, 13
- Alanine, aspartate and glutamate metabolism: 14, 20
- Citrate cycle (TCA cycle): 11, 10
- Pantothenate and CoA biosynthesis: 11, 8
- Nicotinate and nicotinamide metabolism: 11, 12
- Pentose phosphate pathway: 11, 13
- Cysteine and methionine metabolism: 10, 10
- Terpenoid backbone biosynthesis: 10, 5
- Lipopolysaccharide Biosynthesis / Recycling: 10, 0
- Riboflavin metabolism: 9, 5
- Vitamin B6 metabolism: 8, 8
- Transport, Inner Membrane: 8, 9
- Valine, leucine and isoleucine biosynthesis: 8, 6
- Fructose and mannose metabolism: 7, 7
- One carbon pool by folate: 7, 4
- Lysine biosynthesis: 7, 4
- Oxidative Phosphorylation: 6, 9
- Pentose and glucuronate interconversions: 6, 5
- Tryptophan metabolism: 6, 5
- Propanoate metabolism: 6, 4
- Amino sugar and nucleotide sugar metabolism: 6, 7
- Glyoxylate and dicarboxylate metabolism: 6, 6
- Peptidoglycan biosynthesis: 5, 4
- Streptomycin biosynthesis: 5, 8
- Pyruvate metabolism: 5, 6
- Thiamine metabolism: 5, 3
- Inorganic Ion Transport and Metabolism: 4, 4
- Starch and sucrose metabolism: 4, 7
- Galactose metabolism: 4, 5
- Carotenoid biosynthesis: 3, 1
- Methane metabolism: 3, 3
- Phenylalanine metabolism: 3, 4
- Nitrogen metabolism: 3, 5
- Fatty Acid Degradation: 3, 4
- beta-Alanine metabolism: 3, 3
- Butanoate metabolism: 3, 3
- D-Glutamine and D-glutamate metabolism: 3, 3
- Glutathione metabolism: 3, 5
- Cofactor and Prosthetic Group Biosynthesis: 3, 3
- Benzoate degradation: 2, 2
- Cysteine Metabolism: 2, 3
- Alternate Carbon Metabolism: 2, 7
- Taurine and hypotaurine metabolism: 2, 2
- Transport, Outer Membrane Porin: 2, 4
- Carbon fixation in photosynthetic organisms: 2, 2
- Aminobenzoate degradation: 2, 2
- Sulfur metabolism: 2, 1
- superpathway of chorismate metabolism: 2, 3
- Lysine degradation: 2, 3
- Citric Acid Cycle: 2, 2
- adenosylcobalamin biosynthesis II (aerobic): 2, 1
- D-Alanine metabolism: 2, 1
- aerobic respiration I (cytochrome c): 2, 4
- Synthesis and degradation of ketone bodies: 2, 3
- long-chain fatty acid activation: 2, 1
- Valine, leucine, and isoleucine metabolism: 2, 1
- Lipid A-core biosynthesis (E. coli K-12): 2, 0
- superpathway of (Kdo)2-lipid A biosynthesis: 1, 1
- (aminomethyl)phosphonate degradation: 1, 1
- Methionine Metabolism: 1, 1
- Transport, Vacuolar: 1, 0
- Purine and Pyrimidine Biosynthesis: 1, 1
- Transport, periplasmatic: 1, 1
- superoxide radicals degradation: 1, 2
- choline-O-sulfate degradation: 1, 12
- rubber biosynthesis: 1, 1
- ATP biosynthesis: 1, 5
- Carbon fixation pathways in prokaryotes: 1, 2
- Glycerolipid metabolism: 1, 1
- superpathway of cytosolic glycolysis (plants), pyruvate dehydrogenase and TCA cycle: 1, 3
- Channel-type facilitator: 1, 4
- Styrene degradation: 1, 1
- Nucleotide Metabolism: 1, 1
- superpathway of histidine, purine, and pyrimidine biosynthesis: 1, 1
- Biotin metabolism: 1, 1
- sedoheptulose bisphosphate bypass: 1, 1
- Fatty acid activation: 1, 1
- L-lysine biosynthesis I: 1, 0
- Transport, extracellular: 1, 0
- Fatty acid synthesis: 1, 0
- Teichoic acid biosynthesis: 1, 0
- Lipids: 1, 0
- Threonine and Lysine Metabolism: 1, 0
- Toluene degradation: 1, 0

Biomass reaction GramNegativeBiomass auto biomass: 35.5403 H2O + 40.1102 ATP + 0.00309647 NAD + 0.00309647 NADP + 0.00309647 CoA + 0.00309647 FAD + 0.00309647 Pyridoxal phosphate + 0.00309647 S-Adenosyl-L-methionine + 0.219088 L-Glutamate + 0.00309647 Heme + 0.00309647 Mn2+ + 0.50987 Glycine + 0.00309647 Zn2+ + 0.427934 L-Alanine + 0.135407 GTP + 0.285438 L-Lysine + 0.200831 L-Aspartate + 0.00309647 GSH + 0.00309647 Sulfate + 0.246697 L-Arginine + 0.0841036 CTP + 0.219088 L-Glutamine + 0.179456 L-Serine + 0.00309647 TPP + 0.00309647 Cu2+ + 0.127801 L-Methionine + 0.0908319 UTP + 0.00309647 Ca2+ + 0.0472019 L-Tryptophan + 0.154519 L-Phenylalanine + 0.120677 L-Tyrosine + 0.0761465 L-Cysteine + 0.00309647 Tetrahydrofolate + 0.00309647 Cl- + 0.375389 L-Leucine + 0.0213111 dATP + 0.00309647 Putrescine + 0.0792636 L-Histidine + 0.184355 L-Proline + 0.200831 L-Asparagine + 0.00309647 Co2+ + 0.352233 L-Valine + 0.211073 L-Threonine + 0.00309647 Calomide + 0.00309647 10-Formyltetrahydrofolate + 0.00309647 K+ + 0.00309647 Riboflavin + 0.0107357 dGTP + 0.00309647 Mg + 0.00309647 Spermidine + 0.241799 L-Isoleucine + 0.00309647 5-Methyltetrahydrofolate + 0.0107357 dCTP + 0.0213111 TTP + 0.00309647 Siroheme + 0.0250106 Bactoprenyl diphosphate + 0.00309647 Fe2+ + 0.00309647 fe3 + 0.00309647 ACP + 0.00309647 2-Demethylmenaquinone 8 + 0.0250106 core oligosaccharide lipid A + 0.00309647 Menaquinone 8 + 0.010648 phosphatidylethanolamine dioctadecanoyl + 0.010648 Phosphatidylglycerol dioctadecanoyl + 0.00309647 Ubiquinone-8 + 0.0250106 Peptidoglycan polymer (n subunits) + 0.010648 Diisoheptadecanoylphosphatidylethanolamine + 0.010648 Dianteisoheptadecanoylphosphatidylethanolamine + 0.010648 Diisoheptadecanoylphosphatidylglycerol + 0.010648 Dianteisoheptadecanoylphosphatidylglycerol + 0.010648 Stearoylcardiolipin (B. subtilis) + 0.010648 Isoheptadecanoylcardiolipin (B. subtilis) + 0.010648 Anteisoheptadecanoylcardiolipin (B. subtilis) + Protein biosynthesis + DNA replication + RNA transcription => 40 ADP + 39.9969 Phosphate + 0.484612 PPi + 40 H+ + 0.00309647 Dimethylbenzimidazole + 0.00309647 Cobinamide + Biomass + 0.00309647 apo-ACP + 0.0250106 Peptidoglycan polymer (n-1 subunits)